Vitamin A metabolism in Bacteroides fragilis CL05T00C42
Subsystem of AGORA2 Bacteroides fragilis CL05T00C42, a genome-scale metabolic model of Bacteroides fragilis CL05T00C42, version 2.01. It holds 4 reactions and 7 genes.

- Nicotinamide adenine dinucleotide + All-trans-Retinol <=> proton + Nicotinamide adenine dinucleotide - reduced + All-trans-Retinal in the cytosol. Retinol Dehydrogenase (All-Trans) (EC 1.1.1.1, 1.1.1.105), encoded by HMPREF1079_RS17695 or WP_005800851.1 or HMPREF1079_RS17690 or WP_005788268.1. Rhea 21287; KEGG R02124; MetaNetX MNXR103439.
- All-trans-Retinol <=> 11-cis-retinol in the cytosol. Retinol Isomerase (11-Cis) (EC 5.2.1.7), encoded by WP_005791115.1. MetaNetX MNXR104002.
- Palmitoyl-CoA (n-C16:0CoA) + 11-cis-retinol <=> 11-Cis-Retinyl-Palmitate + Coenzyme A in the cytosol. Long-Chain-Alcohol O-Fatty-Acyltransferase (EC 2.3.1.75, 2.3.1.76, 2.3.1.135), encoded by HMPREF1079_RS13405 or WP_005796541.1. KEGG R08381.
- Acyl coenzyme A + All-trans-Retinol <=> Retinyl Ester + Coenzyme A + proton in the cytosol. Acyl-CoA:retinol O-acyltransferase, encoded by WP_005796541.1 or HMPREF1079_RS13405.